One subsystem of Path2Models BMID000000141815, a genome-scale metabolic model of Methanothermococcus okinawensis (strain DSM 14208 / JCM 11175 / IH1): 12 reactions and 15 genes.
The model assigns no subsystems; reactions are grouped by the KEGG pathway of their KEGG reaction, so a group may be only a fragment of its pathway. Arrows are two-way because the pipeline did not curate directions.

1. D-fructose-1,6-bisphosphate D-glyceraldehyde-3-phosphate-lyase (glycerone-phosphate-forming), EC 4.1.2.13
   D-fructofuranose 1,6-bisphosphate(4-) <-> D-glyceraldehyde 3-phosphate + glycerone phosphate  (intracellular)
   Genes: fbp or METOK_RS05730 or METOK_RS07595 or MetaCyc_GHB9_1537_MONOMER

2. D-glyceraldehyde-3-phosphate aldose-ketose-isomerase, EC 5.3.1.1
   glycerone phosphate <-> D-glyceraldehyde 3-phosphate  (intracellular)
   Genes: tpiA or MetaCyc_GHB9_1536_MONOMER

3. D-Fructose 1-phosphate D-glyceraldehyde-3-phosphate-lyase, EC 4.1.2.13
   D-glyceraldehyde + glycerone phosphate <-> D-fructofuranose 1-phosphate(2-)  (intracellular)
   Genes: fbp or METOK_RS05730 or METOK_RS07595 or MetaCyc_GHB9_1537_MONOMER

4. L-Fuculose-1-phosphate lactaldehyde-lyase, EC 4.1.2.17
   (S)-lactaldehyde + glycerone phosphate <-> L-fuculose 1-phosphate(2-)  (intracellular)
   Genes: fucA or MetaCyc_GHB9_14_MONOMER

5. D-Fructose-1,6-bisphosphate 1-phosphohydrolase, EC 3.1.3.11
   H2O + D-fructofuranose 1,6-bisphosphate(4-) <-> beta-D-fructofuranose 6-phosphate(2-) + phosphate  (intracellular)
   Genes: fbp or pfkC

6. D-mannose-6-phosphate aldose-ketose-isomerase, EC 5.3.1.8
   beta-D-fructofuranose 6-phosphate(2-) <-> D-mannopyranose 6-phosphate(2-)  (intracellular)
   Genes: METOK_RS07170 or MetaCyc_GHB9_1451_MONOMER

7. D-mannose 6-phosphate 1,6-phosphomutase, EC 5.4.2.8
   alpha-D-mannose 1-phosphate(2-) <-> D-mannopyranose 6-phosphate(2-)  (intracellular)
   Genes: METOK_RS01230 or MetaCyc_GHB9_251_MONOMER

8. ATP:D-fructose-6-phosphate 1-phosphotransferase, EC 2.7.1.11
   H(+) + D-fructofuranose 1,6-bisphosphate(4-) + ADP <-> ATP + beta-D-fructofuranose 6-phosphate(2-)  (intracellular)
   Genes: fbp or pfkC

9. diphosphate:D-fructose-6-phosphate 1-phosphotransferase, EC 2.7.1.90
   H(+) + D-fructofuranose 1,6-bisphosphate(4-) + phosphate <-> diphosphate(3-) + beta-D-fructofuranose 6-phosphate(2-)  (intracellular)
   Genes: fbp or pfkC

10. GTP:alpha-D-mannose-1-phosphate guanylyltransferase, EC 2.7.7.13
   H(+) + GTP + alpha-D-mannose 1-phosphate(2-) <-> diphosphate(3-) + GDP-alpha-D-mannose  (intracellular)
   Genes: METOK_RS07170 or MetaCyc_GHB9_1451_MONOMER

11. GDP-mannose 4,6-hydro-lyase (GDP-4-dehydro-6-deoxy-D-mannose-forming), EC 4.2.1.47
   H2O + GDP-4-dehydro-6-deoxy-alpha-D-mannose(2-) <-> GDP-alpha-D-mannose  (intracellular)
   Genes: gmd or MetaCyc_GHB9_1353_MONOMER

12. GDP:D-mannose-1-phosphate guanylyltransferase, EC 2.7.7.22
   H(+) + GDP-alpha-D-mannose + phosphate <-> H(+) + GDP(2-) + alpha-D-mannose 1-phosphate(2-)  (intracellular)
   Genes: METOK_RS07170

Genes: fbp, METOK_RS05730, METOK_RS07595, MetaCyc_GHB9_1537_MONOMER, tpiA, MetaCyc_GHB9_1536_MONOMER, pfkC, METOK_RS07170, MetaCyc_GHB9_1451_MONOMER, METOK_RS01230, MetaCyc_GHB9_251_MONOMER, gmd, MetaCyc_GHB9_1353_MONOMER, fucA, MetaCyc_GHB9_14_MONOMER

Subsystem: Fructose and mannose metabolism